SRR9220645.asm1 (Gibbons-Lab/2021_microbiome_course_data): Butanoate metabolism
Organism: an organism or community that the file does not name
15 reactions and 12 genes.
The model file names no subsystems; reactions are grouped by the subsystem or pathway that their identifiers have in BiGG, VMH, KEGG or MetaCyc, so a group may be only a fragment of its pathway.

reaction | equation | compartment | EC | gene rule | PMID
AAAN | Acetaldehyde + Acetyl-CoA + H+ + NADH ⇌ S-acetoin + CoA + NAD+ | cytosol | - | k141_127_16 and k141_144_55 and k141_144_56 | -
Alcohol dehydrogenase (butanol) NADP depnedent | Butanol + NADP+ → Butanal + H+ + NADPH | cytosol | 1.1.1.-, 1.1.1.1, 1.1.1.188, 1.1.1.2, 1.1.1.21 | k141_82_11 | -
Butanol synthase | Butanal + H+ + NADH ⇌ 1-Butanol + NAD+ | cytosol | 1.1.1.- | k141_0_48 or k141_185_30 or k141_198_8 or k141_82_11 | -
Butanol synthase (NADPH) | Butanal + H+ + NADPH → 1-Butanol + NADP+ | cytosol | 1.1.1.-, 1.1.1.1, 1.1.1.188, 1.1.1.2, 1.1.1.21 | k141_82_11 | -
3-HYDROXYBUTYRATE-DEHYDROGENASE-RXN | (R)-3-Hydroxybutanoate + NAD+ ⇌ Acetoacetate + H+ + NADH | cytosol | 1.1.1.30 | k141_99_15 | -
BNOCA | Butanoyl-CoA + H+ + NADPH → Butanal + CoA + NADP+ | cytosol | - | k141_82_11 | -
Butyryl-coA reductase (NADH) | Butanoyl-CoA + H+ + NADH → Butanal + CoA + NAD+ | cytosol | 1.2.1.10, 1.2.1.57, 1.2.1.87 | k141_82_11 | -
R R  butanediol dehydrogenase | R R 2 3 Butanediol + NAD+ ⇌ R Acetoin + H+ + NADH | cytosol | 1.1.1.4 | k141_43_69 | -
Acetoin dehydrogenase | R Acetoin + NAD+ → Diacetyl + H+ + NADH | cytosol | 1.1.1.303 | k141_99_15 | -
ACTD_1 | Diacetyl + NADH + H+ → R Acetoin + NAD+ | cytosol | - | k141_136_43 | -
Acetoin dehydrogenase | R Acetoin + NADP+ → Diacetyl + H+ + NADPH | cytosol | - | k141_99_15 | -
SAOR | Diacetyl + NADH + H+ → S-acetoin + NAD+ | cytosol | - | k141_136_43 | -
Butyrate kinase | ATP + Butyrate (n-C4:0) ⇌ ADP + Butanoyl phosphate | cytosol | 2.7.2.7 | - | -
Phosphate butyryltransferase | Butanoyl-CoA + Phosphate ⇌ Butanoyl phosphate + CoA | cytosol | 2.3.1.19 | k141_117_7 | -
HCO3 equilibration reaction | CO2 + H2O ⇌ H+ + Bicarbonate | cytosol | 4.2.1.1 | k141_206_17 (can also be spontaneous) | -

Genes: k141_127_16, k141_144_55, k141_144_56, k141_99_15, k141_136_43, k141_82_11, k141_43_69, k141_0_48, k141_185_30, k141_198_8, k141_206_17, k141_117_7